Sulfur relay system - Burkholderia cenocepacia J2315
KEGG pathway bcj04122
Organism: Burkholderia cenocepacia J2315 (Prokaryotes > Bacteria > Betaproteobacteria > Burkholderia)
Derived from the reference map by orthology, which does not show that the pathway is active here.
Class: Genetic Information Processing > Folding, sorting and degradation

Ubiquitin and ubiquitin-like proteins (Ubls) are signalling messengers that control many cellular functions, such as cell proliferation, apoptosis, and DNA repair. It is suggested that Ub-protein modification evolved from prokaryotic sulfurtransfer systems. Molybdenum cofactor (Moco) and thiamin are sulfur-containing cofactors whose biosynthesis includes a key sulfur transfer step that uses unique sulfur carrier proteins, MoaD and ThiS. Ubiquitin, MoaD, and ThiS are all structurally related proteins whose C-termini are activated through adenylation by homologous E1-like enzymes. s2T biosynthesis may share similar chemistry with Moco and thiamin synthesis. In Saccharomyces cerevisiae, Urm1 and Uba4 function as part of a ubl protein conjugation system, though they have sequence homology to bacterial sulfur-transfer enzymes and the ability to function in sulfur transfer.

Interactions and regulation (reference wiring, genes placed by orthology)
Key: -> activation, -| inhibition, => induced expression, =| repressed expression, --- binding, -+- dissociation, ..> indirect effect, -/- lost interaction, ... state change.
iscS/BCAM0459 [iscS]/BCAM0732 [iscS] -> BCAM0907 [TST]
iscS/BCAM0459 [iscS]/BCAM0732 [iscS] -> BCAL1441 [tusA]
moaD/BCAM2402 [moaD] --- BCAL0737 [moeB]
moaD/BCAM2402 [moaD] -> moaE
iscS/BCAM0459 [iscS]/BCAM0732 [iscS] -> BCAL0737 [moeB]

Genes
iscS (BCAL2198): cysteine desulfurase [K04487; EC 2.8.1.7]
BCAM0459: cysteine desulfurase [K04487; EC 2.8.1.7]
BCAM0732: cysteine desulfurase [K04487; EC 2.8.1.7]
BCAM0907: putative sulfurtransferase [K01011; EC 2.8.1.1, 2.8.1.2]
BCAL1441: SirA-like protein [K04085; EC 2.8.1.-]
trmU (BCAL3329): tRNA (5-methylaminomethyl-2-thiouridylate)-methyltransferase [K00566; EC 2.8.1.13]
moaE (BCAL1922): molybdopterin converting factor subunit 2 [K03635; EC 2.8.1.12]
moaA2 (BCAL0981): molybdenum cofactor biosynthesis protein [K03639; EC 4.1.99.22]
moaA1 (BCAL2889): molybdenum cofactor biosynthesis protein [K03639; EC 4.1.99.22]
moaD (BCAL1923): molybdopterin converting factor subunit 1 [K03636]
BCAM2402: conserved hypothetical protein [K03636]
BCAL0737: putative molybdopterin biosynthesis protein [K21029; EC 2.7.7.80]
moaC (BCAL0962): molybdenum cofactor biosynthesis protein c [K03637; EC 4.6.1.17]
mog (BCAL2918): molybdopterin biosynthesis protein [K03831; EC 2.7.7.75]
thiS (BCAL0298): thiamine biosynthesis protein ThiS [K03154]
